One subsystem of Skeletal Muscle ['T3(81385)'] (ACabbia/tissueModels-distance), a genome-scale metabolic model of an organism or community that the file does not name: 32 reactions and 55 genes.
The model file names no subsystems; reactions are grouped by the subsystem or pathway that their identifiers have in BiGG, VMH, KEGG or MetaCyc, so a group may be only a fragment of its pathway.

- H2O + myo-inositol hexakisphosphate(12-) → myo-inositol 1,3,4,5,6-pentakisphosphate(10-) + phosphate in the nucleus. diphosphoinositol-1,3,4,6-tetrakisphosphate diphosphohydrolase, nucleus, encoded by HGNC:17269 or HGNC:17313 or HGNC:18360.
- ATP(4-) + myo-inositol 1,3,4,5,6-pentakisphosphate(10-) → ADP(3-) + H+ + myo-inositol hexakisphosphate(12-) in the cytoplasm. inositol-1,3,4,5,6-pentakisphosphate 2-kinase, no gene assigned.
- H2O + myo-inositol hexakisphosphate(12-) → myo-inositol 1,3,4,5,6-pentakisphosphate(10-) + phosphate in the cytoplasm. diphosphoinositol-1,3,4,6-tetrakisphosphate diphosphohydrolase, encoded by HGNC:17269 or HGNC:18360.
- H2O + 1D-myo-inositol 1,3,4,5-tetrakisphosphate(8-) → 1D-myo-inositol 1,3,4-trisphosphate(6-) + phosphate in the cytoplasm. inositol-1,3,4,5-trisphosphate 5-phosphatase, encoded by HGNC:11503 or HGNC:21474 or HGNC:6076 or HGNC:6077 or HGNC:6079 or HGNC:6080 or HGNC:8956.
- H2O + 1D-myo-inositol 1,3,4-trisphosphate(6-) → 1D-myo-inositol 3,4-bisphosphate + phosphate in the cytoplasm. inositol-1,3,4-trisphosphate 1-phosphatase (EC 3.1.3.57), encoded by HGNC:6071.
- H2O + 1D-myo-inositol 3,4-bisphosphate → 1D-myo-inositol 3-phosphate(2-) + phosphate in the cytoplasm. inositol-3,4-bisphosphate 4-phosphatase (EC 3.1.3.66), encoded by HGNC:6074 or HGNC:6075.
- H2O + 1D-myo-inositol 3-phosphate(2-) → myo-inositol + phosphate in the cytoplasm. myo-inositol 3-phosphatase (EC 3.1.3.25), encoded by HGNC:6050 or HGNC:6051.
- ATP(4-) + 1D-myo-inositol 1,4,5-trisphosphate(6-) → ADP(3-) + H+ + 1D-myo-inositol 1,3,4,5-tetrakisphosphate(8-) in the cytoplasm. inositol-1,4,5-trisphosphate 3-kinase, encoded by HGNC:14897 or HGNC:6178 or HGNC:6179.
- H2O + 1D-myo-inositol 1,4,5-trisphosphate(6-) → 1D-myo-inositol 1,4-bisphosphate(4-) + phosphate in the cytoplasm. inositol-1,4,5-trisphosphate 5-phosphatase, encoded by HGNC:11503 or HGNC:21474 or HGNC:6076 or HGNC:6077 or HGNC:6079 or HGNC:6080 or HGNC:8956.
- H2O + 1D-myo-inositol 1,4-bisphosphate(4-) → 1D-myo-inositol 4-phosphate(2-) + phosphate in the cytoplasm. inositol-1,4-bisphosphate 1-phosphatase (EC 3.1.3.57), encoded by HGNC:6071.
- H2O + 1D-myo-inositol 4-phosphate(2-) → myo-inositol + phosphate in the cytoplasm. myo-inositol 4-phosphatase (EC 3.1.3.25), encoded by HGNC:6050 or HGNC:6051.
- H2O + 5 H+ + 1-phosphatidyl-1D-myo-inositol 3,4,5-trisphosphate(7-) → 1-phosphatidyl-1D-myo-inositol 4,5-bisphosphate + phosphate in the cytoplasm. phosphatidylinositol-3,4,5-trisphosphate 3-phosphatase, encoded by HGNC:9588.
- ATP(4-) + 1-phosphatidyl-1D-myo-inositol 4,5-bisphosphate → ADP(3-) + 6 H+ + 1-phosphatidyl-1D-myo-inositol 3,4,5-trisphosphate(7-) in the cytoplasm. phosphatidylinositol 4,5-bisphosphate 3-kinase, encoded by (HGNC:16977 and HGNC:8978) or (HGNC:30035 and HGNC:8978) or (HGNC:8975 and HGNC:8979) or (HGNC:8975 and HGNC:8980) or (HGNC:8975 and HGNC:8981) or (HGNC:8976 and HGNC:8979) or (HGNC:8976 and HGNC:8980) or (HGNC:8976 and HGNC:8981) or (HGNC:8977 and HGNC:8979) or (HGNC:8977 and HGNC:8980) or (HGNC:8977 and HGNC:8981).
- H2O + 1-phosphatidyl-1D-myo-inositol 3,4,5-trisphosphate(7-) → 1-phosphatidyl-1D-myo-inositol 3,4-bisphosphate(5-) + phosphate in the cytoplasm. phosphatidylinositol-3,4,5-trisphosphate 5-phosphatase, encoded by HGNC:11503 or HGNC:11504 or HGNC:21474 or HGNC:6076 or HGNC:6077 or HGNC:6079 or HGNC:6080 or HGNC:8956.
- ATP(4-) + 1-phosphatidyl-1D-myo-inositol 3,4-bisphosphate(5-) → ADP(3-) + H+ + 1-phosphatidyl-1D-myo-inositol 3,4,5-trisphosphate(7-) in the cytoplasm. phosphatidylinositol 3,4-bisphosphate 5-kinase, encoded by HGNC:8994 or HGNC:8995 or HGNC:8996.
- H2O + 1-phosphatidyl-1D-myo-inositol 4,5-bisphosphate → 5 H+ + 1-phosphatidyl-1D-myo-inositol 5-phosphate(3-) + phosphate in the cytoplasm. phosphatidylinositol-4,5-bisphosphate 4-phosphatase, no gene assigned.
- ATP(4-) + 1-phosphatidyl-1D-myo-inositol 5-phosphate(3-) → ADP(3-) + H+ + 1-phosphatidyl-1D-myo-inositol 3,5-bisphosphate(5-) in the cytoplasm. phosphatidylinositol-5-phosphate 3-kinase, encoded by (HGNC:8979 and HGNC:8976) or (HGNC:30035 and HGNC:8978) or (HGNC:8979 and HGNC:8975) or (HGNC:8977 and HGNC:8979) or HGNC:8972 or HGNC:8971 or (HGNC:8977 and HGNC:8980) or (HGNC:8979 and HGNC:8977) or (HGNC:8980 and HGNC:8976) or (HGNC:8975 and HGNC:8979) or HGNC:8973 or (HGNC:8975 and HGNC:8981) or (HGNC:8976 and HGNC:8979) or (HGNC:16977 and HGNC:8978) or (HGNC:8976 and HGNC:8981) or (HGNC:8977 and HGNC:8979) or (HGNC:8980 and HGNC:8975) or HGNC:8974 or (HGNC:8977 and HGNC:8981) or (HGNC:8976 and HGNC:8979) or (HGNC:8975 and HGNC:8979).
- ATP(4-) + 4 H+ + 1-phosphatidyl-1D-myo-inositol 5-phosphate(3-) → ADP(3-) + 1-phosphatidyl-1D-myo-inositol 4,5-bisphosphate in the cytoplasm. phosphatidylinositol-5-phosphate 4-kinase, encoded by HGNC:30031 or HGNC:8983 or HGNC:8984.
- H2O + 1-phosphatidyl-1D-myo-inositol 4,5-bisphosphate → 5 H+ + 1-phosphatidyl-1D-myo-inositol 4-phosphate(3-) + phosphate in the cytoplasm. phosphatidylinositol-4,5-bisphosphate 5-phosphatase, encoded by HGNC:11503 or HGNC:11504 or HGNC:21474 or HGNC:6077 or HGNC:8108.
- ATP(4-) + 1-phosphatidyl-1D-myo-inositol 4-phosphate(3-) → ADP(3-) + H+ + 1-phosphatidyl-1D-myo-inositol 3,4-bisphosphate(5-) in the cytoplasm. phosphatidylinositol 4-phosphate 3-kinase, encoded by (HGNC:16977 and HGNC:8978) or (HGNC:30035 and HGNC:8978) or HGNC:8971 or HGNC:8972 or HGNC:8973 or (HGNC:8975 and HGNC:8979) or (HGNC:8975 and HGNC:8980) or (HGNC:8975 and HGNC:8981) or (HGNC:8976 and HGNC:8979) or (HGNC:8976 and HGNC:8980) or (HGNC:8976 and HGNC:8981) or (HGNC:8977 and HGNC:8979) or (HGNC:8977 and HGNC:8980) or (HGNC:8977 and HGNC:8981).
- H2O + 1-phosphatidyl-1D-myo-inositol 4-phosphate(3-) → diglyceride + H+ + 1D-myo-inositol 1,4-bisphosphate(4-) in the cytoplasm. phosphatidylinositol 4-phosphate phospholipase C, encoded by HGNC:15917 or HGNC:17175 or HGNC:19218 or HGNC:26462 or HGNC:29037 or HGNC:29185 or HGNC:9055 or HGNC:9056 or HGNC:9059 or HGNC:9060 or HGNC:9061 or HGNC:9062 or HGNC:9063 or HGNC:9065 or HGNC:9066.
- H2O + 1-phosphatidyl-1D-myo-inositol 4-phosphate(3-) → 1-phosphatidyl-1D-myo-inositol(1-) + phosphate in the cytoplasm. phosphatidylinositol-4-phosphate 4-phosphatase, no gene assigned.
- ATP(4-) + 1-phosphatidyl-1D-myo-inositol(1-) → ADP(3-) + H+ + 1-phosphatidyl-1D-myo-inositol 3-phosphate(3-) in the cytoplasm. phosphatidylinositol 3-kinase, encoded by (HGNC:16977 and HGNC:8978) or (HGNC:30035 and HGNC:8978) or HGNC:8971 or HGNC:8972 or HGNC:8973 or HGNC:8974 or (HGNC:8975 and HGNC:8979) or (HGNC:8975 and HGNC:8980) or (HGNC:8975 and HGNC:8981) or (HGNC:8976 and HGNC:8979) or (HGNC:8976 and HGNC:8980) or (HGNC:8976 and HGNC:8981) or (HGNC:8977 and HGNC:8979) or (HGNC:8977 and HGNC:8980) or (HGNC:8977 and HGNC:8981).
- ATP(4-) + 1-phosphatidyl-1D-myo-inositol 3-phosphate(3-) → ADP(3-) + H+ + 1-phosphatidyl-1D-myo-inositol 3,4-bisphosphate(5-) in the cytoplasm. phosphatidylinositol 3-phosphate 4-kinase, encoded by HGNC:30031 or HGNC:8983 or HGNC:8984.
- ATP(4-) + 1-phosphatidyl-1D-myo-inositol 3-phosphate(3-) → ADP(3-) + H+ + 1-phosphatidyl-1D-myo-inositol 3,5-bisphosphate(5-) in the cytoplasm. phosphatidylinositol 3-phosphate 5-kinase, encoded by HGNC:8994 or HGNC:8995 or HGNC:8996.
- ATP(4-) + 1-phosphatidyl-1D-myo-inositol(1-) → ADP(3-) + H+ + 1-phosphatidyl-1D-myo-inositol 5-phosphate(3-) in the cytoplasm. phosphatidylinositol 5-kinase, encoded by HGNC:8994 or HGNC:8995 or HGNC:8996.
- H2O + 1-phosphatidyl-1D-myo-inositol(1-) → diglyceride + H+ + 1D-myo-inositol 1-phosphate(2-) in the cytoplasm. phosphatidylinositol phospholipase C, encoded by HGNC:15917 or HGNC:17175 or HGNC:19218 or HGNC:26462 or HGNC:29037 or HGNC:29185 or HGNC:9055 or HGNC:9056 or HGNC:9059 or HGNC:9060 or HGNC:9061 or HGNC:9062 or HGNC:9063 or HGNC:9065 or HGNC:9066.
- H2O + 1-phosphatidyl-1D-myo-inositol 4,5-bisphosphate → diglyceride + 6 H+ + 1D-myo-inositol 1,4,5-trisphosphate(6-) in the cytoplasm. phosphatidylinositol 4,5-bisphosphate phospholipase C, encoded by HGNC:15917 or HGNC:17175 or HGNC:19218 or HGNC:26462 or HGNC:29037 or HGNC:29185 or HGNC:9055 or HGNC:9056 or HGNC:9059 or HGNC:9060 or HGNC:9061 or HGNC:9062 or HGNC:9063 or HGNC:9065 or HGNC:9066.
- H2O + 5 H+ + 1-phosphatidyl-1D-myo-inositol 3,4,5-trisphosphate(7-) → 1-phosphatidyl-1D-myo-inositol 4,5-bisphosphate + phosphate in the nucleus. phosphatidylinositol-3,4,5-trisphosphate 3-phosphatase, nuclear, encoded by HGNC:9588.
- ATP(4-) + 1-phosphatidyl-1D-myo-inositol 4,5-bisphosphate → ADP(3-) + 6 H+ + 1-phosphatidyl-1D-myo-inositol 3,4,5-trisphosphate(7-) in the nucleus. phosphatidylinositol 4,5-bisphosphate 3-kinase, nuclear, no gene assigned.
- H2O + 1-phosphatidyl-1D-myo-inositol 4,5-bisphosphate → 5 H+ + 1-phosphatidyl-1D-myo-inositol 4-phosphate(3-) + phosphate in the nucleus. phosphatidylinositol-4,5-bisphosphate 5-phosphatase, nuclear, no gene assigned.
- ATP(4-) + 4 H+ + 1-phosphatidyl-1D-myo-inositol 4-phosphate(3-) → ADP(3-) + 1-phosphatidyl-1D-myo-inositol 4,5-bisphosphate in the nucleus. phosphatidylinositol 4-phosphate 5-kinase, nuclear, no gene assigned.

Subsystem: Inositol phosphate metabolism